Organism: Bos taurus
Category: Metabolite Pathway / Metabolic
Propagated by homology from SMP0023105

Summary:
A triglyceride (TG, triacylglycerol, TAG, or triacylglyceride) is an ester derived from glycerol and three fatty acids. Triglycerides are the main constituents of body fat in humans and other animals, as well as vegetable fat. They are also present in the blood to enable the bidirectional transference of adipose fat and blood glucose from the liver, and are a major component of human skin oils. (Wikipedia) De novo biosynthesis of triglycerides is also known as the phosphatidic acid pathway, and it is mainly associated with the liver and adipose tissue. All membrane-localized enzymes are coloured dark green in the image. First, dihydroxyacetone phosphate (or glycerone phosphate) from glycolysis is used by the cytosolic enzyme glycerol-3-phosphate dehydrogenase [NAD(+)] to synthesize sn-glycerol 3-phosphate. Second, the mitochondrial outer membrane enzyme glycerol-3-phosphate acyltransferase esterifies an acyl-group to the sn-1 position of sn-glycerol 3-phosphate to form 1-acyl-sn-glycerol 3-phosphate (lysophosphatidic acid or LPA). The next three steps are localized to the endoplasmic reticulum membrane. The enzyme 1-acyl-sn-glycerol-3-phosphate acyltransferase converts LPA into phosphatidic acid (1,2-diacyl-sn-glycerol 3-phosphate) by esterifying an acyl-group to the sn-2 position of the glycerol backbone. Next, magnesium-dependent phosphatidate phosphatase catalyzes the conversion of phosphatidic acid into diacylglycerol. Last, the enzyme diacylglycerol O-acyltransferase synthesizes triacylglycerol from diacylglycerol and a fatty acyl-CoA.

Proteins:
Glycerol-3-phosphate dehydrogenase [NAD(+)], cytoplasmic (GPD1, Q5EA88)

Metabolites:
Coenzyme A; DG(20:3(5Z,8Z,11Z)/14:1(9Z)/0:0); Dihydroxyacetone phosphate; Docosadienoyl-CoA; Glycerol 3-phosphate; Hydrogen Ion; LysoPA(20:3(5Z,8Z,11Z)/0:0); Meadoyl-CoA; Myristoleoyl-CoA; NAD; NADH; PA(20:3(5Z,8Z,11Z)/14:1(9Z)); Phosphate; TG(20:3(5Z,8Z,11Z)/14:1(9Z)/22:2(13Z,16Z)); Water

Reactions among these elements:
1. Dihydroxyacetone phosphate + NADH => Glycerol 3-phosphate + NAD; enzyme: Glycerol-3-phosphate dehydrogenase [NAD(+)], cytoplasmic (GPD1)
2. Meadoyl-CoA + Glycerol 3-phosphate => Coenzyme A + LysoPA(20:3(5Z,8Z,11Z)/0:0); enzyme: Glycerol-3-phosphate acyltransferase (GNPAT)
3. LysoPA(20:3(5Z,8Z,11Z)/0:0) + Myristoleoyl-CoA => Coenzyme A + PA(20:3(5Z,8Z,11Z)/14:1(9Z)); enzyme: 1-Acyl-sn-glycerol-3-phosphate acyltransferase
4. PA(20:3(5Z,8Z,11Z)/14:1(9Z)) + Water => DG(20:3(5Z,8Z,11Z)/14:1(9Z)/0:0) + Phosphate; enzyme: Phosphatidate phosphatase
5. DG(20:3(5Z,8Z,11Z)/14:1(9Z)/0:0) + Docosadienoyl-CoA => TG(20:3(5Z,8Z,11Z)/14:1(9Z)/22:2(13Z,16Z)) + Coenzyme A; enzyme: Diacylglycerol O-acyltransferase

References:
PMID 16305752, PMID 16276094, PMID 11860120, PMID 19393038, PMID 11827942, PMID 12077321

Pathway: De Novo Triacylglycerol Biosynthesis TG(20:3(5Z,8Z,11Z)/14:1(9Z)/22:2(13Z,16Z)) (SMP0155702, PW157371)